HP (mendessoares/MMinte): Pentose phosphate pathway
Organism: Helicobacter pylori 26695
11 reactions and 8 genes.
The model file names no subsystems; reactions are grouped by the subsystem or pathway that their identifiers have in BiGG, VMH, KEGG or MetaCyc, so a group may be only a fragment of its pathway.

1. glucose-6-phosphate dehydrogenase, EC 1.1.1.363, 1.1.1.388
   D-Glucose 6-phosphate + NAD+ => 6-phospho-D-glucono-1,5-lactone + H+ + NADH  (cytosol)

2. 6-phosphogluconolactonase, EC 3.1.1.31
   6-phospho-D-glucono-1,5-lactone + H2O => 6-Phospho-D-gluconate + H+  (cytosol)
   Genes: HP1102

3. 6-phosphogluconate dehydratase, EC 4.2.1.12
   6-Phospho-D-gluconate => 2-Dehydro-3-deoxy-D-gluconate 6-phosphate + H2O  (cytosol)
   Genes: HP1100

4. 2-dehydro-3-deoxy-phosphogluconate aldolase, EC 4.1.2.14, 4.1.2.55
   2-Dehydro-3-deoxy-D-gluconate 6-phosphate [cytosol] => Glyceraldehyde 3-phosphate [cytosol] + Pyruvate [[]
   Genes: HP1099

5. transaldolase, EC 2.2.1.2
   Glyceraldehyde 3-phosphate + Sedoheptulose 7-phosphate <=> D-Erythrose 4-phosphate + D-Fructose 6-phosphate  (cytosol)
   Genes: HP1495

6. transketolase, EC 2.2.1.1
   D-Erythrose 4-phosphate + xu5p-D <=> D-Fructose 6-phosphate + Glyceraldehyde 3-phosphate  (cytosol)
   Genes: HP1088

7. transketolase, EC 2.2.1.1
   Alpha-D-Ribose 5-phosphate + xu5p-D <=> Glyceraldehyde 3-phosphate + Sedoheptulose 7-phosphate  (cytosol)
   Genes: HP1088

8. phosphogluconate dehydrogenase, EC 1.1.1.351, 1.1.1.44
   6-Phospho-D-gluconate + NADP+ => CO2 + NADPH + ru5p-D  (cytosol)

9. ribulose 5-phosphate 3-epimerase, EC 5.1.3.1
   ru5p-D <=> xu5p-D  (cytosol)
   Genes: HP1386

10. ribose-5-phosphate isomerase, EC 5.3.1.6
   Alpha-D-Ribose 5-phosphate <=> ru5p-D  (cytosol)
   Genes: HP0574

11. glucose 6-phosphate dehydrogenase
   D-Glucose 6-phosphate + NADP+ => 6-phospho-D-glucono-1,5-lactone + H+ + NADPH  (cytosol)
   Genes: HP1101